Reactions with no subsystem in Bacillus amyloliquefaciens TA208
Subsystem of AGORA2 Bacillus amyloliquefaciens TA208, a genome-scale metabolic model of Bacillus amyloliquefaciens TA208, version 2.01. It holds 22 reactions and 34 genes.

reaction | equation | compartment | EC | gene rule | PMID
ATPS4: ATP synthase (four protons for one ATP) | ADP [cytosol] + 4 H+ [extracellular space] + phosphate [cytosol] => ATP [cytosol] + H2O [cytosol] + 3 H+ [cytosol] | several | 3.6.3.14 | BAMTA208_RS18005 and unknown gene and BAMTA208_RS18030 and BAMTA208_RS18000 and BAMTA208_RS18010 and BAMTA208_RS17995 and BAMTA208_RS17990 and unknown genes | -
CYTBD: cytochrome oxidase bd (ubiquinol-8: 2 protons) | 2 H+ [cytosol] + 0.5 O2 [cytosol] + Ubiquinol-8 [cytosol] => H2O [cytosol] + 2 H+ [extracellular space] + Ubiquinone-8 [cytosol] | several | 1.10.3.14 | ((BAMTA208_RS18950 or BAMTA208_RS14465) and (BAMTA208_RS14460 or BAMTA208_RS18955)) or unknown genes and BAMTA208_RS13435 and unknown genes and BAMTA208_RS18945 and unknown gene and BAMTA208_RS18940) | -
CYTB_B3: menaquinol oxidase (7:2 protons) | 4 H+ [cytosol] + Menaquinol 7 [cytosol] + 0.5 O2 [cytosol] => H2O [cytosol] + 4 H+ [extracellular space] + Menaquinone 7 [cytosol] | several | 1.10.3.12 | BAMTA208_RS18650 and BAMTA208_RS18655 and BAMTA208_RS18660 and BAMTA208_RS18645 | -
CYOR3: Cytochrome-c reductase (menaquinol 7: 3 protons) | 2 Ferricytochrome c [cytosol] + H+ [cytosol] + Menaquinol 7 [cytosol] <=> 2 Ferrocytochrome C [cytosol] + 3 H+ [extracellular space] + Menaquinone 7 [cytosol] | several | 1.10.2.2 | BAMTA208_RS05685 and BAMTA208_RS05690 and BAMTA208_RS05680 | -
CYO1b: cytochrome-c oxidase (2 protons) | 2 Ferrocytochrome C + 2 H+ + 0.5 O2 => 2 Ferricytochrome c + H2O | cytosol | 1.9.3.1 | BAMTA208_RS09410 or BAMTA208_RS09395 or BAMTA208_RS09405 or BAMTA208_RS09400 | -
CYOO3: cytochrome-c oxidase (H+/e- = 2) | 2 Ferrocytochrome C [cytosol] + 6 H+ [cytosol] + 0.5 O2 [cytosol] => 2 Ferricytochrome c [cytosol] + H2O [cytosol] + 4 H+ [extracellular space] | several | 1.9.3.1 | BAMTA208_RS09395 and BAMTA208_RS09405 and BAMTA208_RS09400 and BAMTA208_RS09410 | -
FDMO: FMNH2-dependent monooxygenase | Reduced FMN + Isethionic acid + O2 => FMN + glycolaldehyde + H2O + H+ + Sulfite | cytosol | 1.14.14.5 | BAMTA208_RS04190 | -
FDMO2: FMNH2-dependent monooxygenase (methanesulfonate) | Reduced FMN + methanesulfonate + O2 => formaldehyde + FMN + H2O + H+ + Sulfite | cytosol | 1.14.14.34, 1.14.14.5, 1.14.14. | BAMTA208_RS04190 | -
FDMO3: FMNH2-dependent monooxygenase (ethanesulfonate) | ethanesulfonate + Reduced FMN + O2 => Acetaldehyde + FMN + H2O + H+ + Sulfite | cytosol | - | BAMTA208_RS04190 | -
FDMO4: FMNH2-dependent monooxygenase (butanesulfonate) | butanesulfonate + Reduced FMN + O2 => Butanal + FMN + H2O + H+ + Sulfite | cytosol | 1.14.14.5 | BAMTA208_RS04190 | -
FDMO5: FMN-dependent monooxygenase (hexanesulfonate) | Reduced FMN + hexanesulfonate + O2 => FMN + H2O + H+ + hexanal + Sulfite | cytosol | - | BAMTA208_RS04190 | -
FDMO6: FMNH2-dependent monooxygenase (sulfoacetate) | Reduced FMN + O2 + sulfoacetate => FMN + glyoxylate + H2O + H+ + Sulfite | cytosol | - | BAMTA208_RS04190 | -
HYD1: hydrogenase (ubiquinone-8: 2 protons) | Hydrogen [cytosol] + 2 H+ [cytosol] + Ubiquinone-8 [cytosol] => 2 H+ [extracellular space] + Ubiquinol-8 [cytosol] | several | 1.12.99.6 | unknown genes and (BAMTA208_RS18955 or BAMTA208_RS14460) and unknown gene | -
NADH5: NADH dehydrogenase (ubiquinone-8 ) | H+ + NADH + Ubiquinone-8 => NAD+ + Ubiquinol-8 | cytosol | 1.6.5.3 | BAMTA208_RS15720 or BAMTA208_RS15395 or BAMTA208_RS10605 | -
NADH9: NADH dehydrogenase (demethylmenaquinone-8 & 0 protons) | 2-Demethylmenaquinone 8 + H+ + NADH => 2-Demethylmenaquinol 8 + NAD+ | cytosol | 1.6.5.3 | BAMTA208_RS10605 or BAMTA208_RS15720 or BAMTA208_RS15395 | -
NO3R1: Nitrate reductase (Ubiquinol-8) | 2 H+ [cytosol] + Nitrate [cytosol] + Ubiquinol-8 [cytosol] => H2O [cytosol] + 2 H+ [extracellular space] + Nitrite [cytosol] + Ubiquinone-8 [cytosol] | several | 1.7.99.4 | BAMTA208_RS18210 and BAMTA208_RS18220 and BAMTA208_RS18205 and BAMTA208_RS18215 | -
NTRIR2x: nitrite Reductase (NADH) | 5 H+ + 3 NADH + Nitrite => 2 H2O + 3 NAD+ + Ammonium | cytosol | 1.7.1.15 | BAMTA208_RS01565 and BAMTA208_RS01570 and unknown gene | -
NTRIR2y: Nitrite reductase (NADP) | 5 H+ + 3 NADPH + Nitrite => 2 H2O + 3 NADP+ + Ammonium | cytosol | 1.7.1.4 | BAMTA208_RS01570 or BAMTA208_RS01565 | -
CYTBD2: cytochrome oxidase bd (menaquinol-8: 2 protons) | 2 H+ [cytosol] + Menaquinol 8 [cytosol] + 0.5 O2 [cytosol] => H2O [cytosol] + 2 H+ [extracellular space] + Menaquinone 8 [cytosol] | several | 1.10.3.12 | (BAMTA208_RS18955 or BAMTA208_RS14460) or (BAMTA208_RS18950 or BAMTA208_RS14465) or BAMTA208_RS13435 | -
NADH10: NADH dehydrogenase (menaquinone-8 & 0 protons) | H+ + Menaquinone 8 + NADH => Menaquinol 8 + NAD+ | cytosol | 1.6.5.3 | BAMTA208_RS10605 or BAMTA208_RS15395 or BAMTA208_RS15720 | -
NO3R2: Nitrate reductase (Menaquinol-8) | 2 H+ [cytosol] + Menaquinol 8 [cytosol] + Nitrate [cytosol] => H2O [cytosol] + 2 H+ [extracellular space] + Menaquinone 8 [cytosol] + Nitrite [cytosol] | several | 1.7.99.4 | BAMTA208_RS01570 or (BAMTA208_RS18205 and BAMTA208_RS18215 and BAMTA208_RS18210 and BAMTA208_RS18220) | -
bio1 | 0.0079397 10-Formyltetrahydrofolate + 0.0079397 2-Demethylmenaquinone 8 + 0.0079397 5-Methyltetrahydrofolate + 0.0079397 acyl carrier protein + 0.0018061 Peptidoglycan polymer (n subunits) + 0.0079397 Adenosylcobalamin + 0.0018061 Anteisoheptadecanoyllipoteichoic acid (n=24), linked, unsubstituted + 0.0018061 Anteisoheptadecanoyllipoteichoic acid (n=24), linked, N-acetyl-D-glucosamine + 0.0018061 Anteisoheptadecanoyllipoteichoic acid (n=24), linked, D-alanine substituted + 0.0018061 Anteisoheptadecanoyllipoteichoic acid (n=24), linked, glucose substituted + 0.26756 L-alanine + 0.0079397 S-Adenosyl-L-methionine + 0.1934 L-arginine + 0.14833 L-asparagine + 0.14833 L-aspartate + 41.2914 ATP + 0.0079397 calcium(2+) + 0.0079397 Chloride + 0.0085871 cardiolipin (tetraoctadecanoyl, n-C18:0) + 0.0085871 cardiolipin (14-methyl-hexadecanoyl, anteiso-C17) + 0.0085871 cardiolipin (15-methyl-hexadecanoyl, iso-C17) + 0.0079397 CoA + 0.0079397 Co2+ + 0.026124 CTP + 0.0079397 Cu2+ + 0.056954 L-cysteine + 0.014566 dATP + 0.012308 dCTP + 0.012308 dGTP + DNA replication + 0.014566 dTTP + 0.0079397 FAD + 0.0079397 Fe2+ + 0.0079397 Fe3+ + 0.261 L-glutamine + 0.261 L-glutamate + 0.40933 Glycine + 0.0018061 glycerol teichoic acid (n=45), linked, unsubstituted + 0.0018061 glycerol teichoic acid (n=45), linked, D-ala substituted + 0.0018061 glycerol teichoic acid (n=45), linked, glucose substituted + 0.0079397 Reduced glutathione + 0.042403 GTP + 41.257 H+ + 0.081948 L-histidine + 0.0018061 Isoheptadecanoyllipoteichoic acid (n=24), linked, unsubstituted + 0.0018061 Isoheptadecanoyllipoteichoic acid (n=24), linked, N-acetyl-D-glucosamine + 0.0018061 Isoheptadecanoyllipoteichoic acid (n=24), linked, D-alanine substituted + 0.0018061 Isoheptadecanoyllipoteichoic acid (n=24), linked, glucose substituted + 0.27043 L-isoleucine + 0.0079397 potassium + 0.34746 L-leucine + 0.3237 L-lysine + 0.1135 L-methionine + 0.0079397 magnesium + 0.0079397 Mn2+ + 0.0079397 Menaquinone 8 + 0.0079397 NAD+ + 0.0079397 NADP+ + 0.0085871 phosphatidylethanolamine (dioctadecanoyl, n-C18:0) + 0.0085871 Phosphatidylethanolamine (14-methyl-hexadecanoyl, anteiso-C17) + 0.0085871 Phosphatidylethanolamine (15-methyl-hexadecanoyl, iso-C17) + 0.0085871 Phosphatidylglycerol (dioctadecanoyl, n-C18:0) + 0.0085871 Phosphatidylglycerol (14-methyl-hexadecanoyl, anteiso-C17) + 0.0085871 Phosphatidylglycerol (15-methyl-hexadecanoyl, iso-C17) + 0.17619 L-phenylalanine + 0.0079397 Protoheme + 0.16103 L-proline + Protein biosynthesis + 0.0079397 Putrescine + 0.0079397 Pyridoxal 5-phosphate + 0.0079397 Ubiquinone-8 + 0.0079397 Riboflavin + RNA transcription + 0.21675 L-serine + 0.0079397 Siroheme + 0.0079397 sulfate + 0.0079397 Spermidine + 0.0018061 Stearoyllipoteichoic acid (n=24), linked, unsubstituted + 0.0018061 Stearoyllipoteichoic acid (n=24), linked, N-acetyl-D-glucosamine + 0.0018061 Stearoyllipoteichoic acid (n=24), linked, D-alanine substituted + 0.0018061 Stearoyllipoteichoic acid (n=24), linked, glucose substituted + 0.0018061 minor teichoic acid (acetylgalactosamine glucose phosphate, n=30) + 0.001806 teichuronic acid (GlcA + GalNac, 45 repeating unit) + 0.0079397 5,6,7,8-Tetrahydrofolate + 0.0079397 Thiamine diphosphate + 0.18684 L-threonine + 0.054496 L-tryptophan + 0.11104 L-tyrosine + 0.0018061 Undecaprenyl diphosphate + 0.001806 UDP-D-glucuronate + 0.028225 UTP + 0.30772 L-valine + 0.0079397 Zinc => 0.0072242 Peptidoglycan polymer (n-1 subunits) + 41.257 ADP + 0.0079397 apoprotein + Produced biomass + 0.0079397 Cobinamide + 0.0079397 5,6-Dimethylbenzimidazole + 45.354 H2O + 41.2491 phosphate + 0.1849 Diphosphate | cytosol | - | - | -